A KEGG organism pathway
Organism: Streptomyces seoulensis (Prokaryotes > Bacteria > Actinomycetota > Streptomyces)
Projected from a reference pathway through KEGG orthologs, so not all of it need apply to this organism.

Reaction sequence 1:
1. Pyruvate => (S)-2-Acetolactate. (S)-2-Acetolactate + CO2 <=> 2 Pyruvate (R00226, EC 2.2.1.6). Catalysed by acetolactate synthase I/II/III large subunit: D0Z67_10175, D0Z67_20670; acetolactate synthase I/III small subunit: D0Z67_20675.
2. (S)-2-Acetolactate <=> 3-Hydroxy-3-methyl-2-oxobutanoic acid (R05071, EC 1.1.1.86). Catalysed by ketol-acid reductoisomerase: D0Z67_20680.
3. 3-Hydroxy-3-methyl-2-oxobutanoic acid => (R)-2,3-Dihydroxy-3-methylbutanoate. (R)-2,3-Dihydroxy-3-methylbutanoate + NADP+ <=> 3-Hydroxy-3-methyl-2-oxobutanoic acid + NADPH + H+ (R04440, EC 1.1.1.86). Catalysed by ketol-acid reductoisomerase: D0Z67_20680.
- Alternative to steps 2-3: (S)-2-Acetolactate => (R)-2,3-Dihydroxy-3-methylbutanoate. (R)-2,3-Dihydroxy-3-methylbutanoate + NADP+ <=> (S)-2-Acetolactate + NADPH + H+ (R04439, EC 1.1.1.86). Catalysed by ketol-acid reductoisomerase: D0Z67_20680.
4. (R)-2,3-Dihydroxy-3-methylbutanoate => 3-Methyl-2-oxobutanoic acid. (R)-2,3-Dihydroxy-3-methylbutanoate <=> 3-Methyl-2-oxobutanoic acid + H2O (R04441, EC 4.2.1.9). Catalysed by dihydroxy-acid dehydratase: D0Z67_16360.
5. 3-Methyl-2-oxobutanoic acid <=> L-Valine. L-Valine + 2-Oxoglutarate <=> 3-Methyl-2-oxobutanoic acid + L-Glutamate (R01214, EC 2.6.1.42). Catalysed by branched-chain amino acid aminotransferase: D0Z67_04600, D0Z67_20730, D0Z67_21870.
6. New starting compound: 2-Oxobutanoate => (S)-2-Aceto-2-hydroxybutanoate. Pyruvate + 2-Oxobutanoate <=> (S)-2-Aceto-2-hydroxybutanoate + CO2 (R08648, EC 2.2.1.6). Catalysed by acetolactate synthase I/II/III large subunit: D0Z67_10175, D0Z67_20670; acetolactate synthase I/III small subunit: D0Z67_20675.
7. (S)-2-Aceto-2-hydroxybutanoate <=> (R)-3-Hydroxy-3-methyl-2-oxopentanoate (R05069, EC 1.1.1.86). Catalysed by ketol-acid reductoisomerase: D0Z67_20680.
8. (R)-3-Hydroxy-3-methyl-2-oxopentanoate => (R)-2,3-Dihydroxy-3-methylpentanoate. (R)-2,3-Dihydroxy-3-methylpentanoate + NADP+ <=> (R)-3-Hydroxy-3-methyl-2-oxopentanoate + NADPH + H+ (R05068, EC 1.1.1.86). Catalysed by ketol-acid reductoisomerase: D0Z67_20680.
9. (R)-2,3-Dihydroxy-3-methylpentanoate => (S)-3-Methyl-2-oxopentanoic acid. (R)-2,3-Dihydroxy-3-methylpentanoate <=> (S)-3-Methyl-2-oxopentanoic acid + H2O (R05070, EC 4.2.1.9). Catalysed by dihydroxy-acid dehydratase: D0Z67_16360.
10. (S)-3-Methyl-2-oxopentanoic acid <=> L-Isoleucine. L-Isoleucine + 2-Oxoglutarate <=> (S)-3-Methyl-2-oxopentanoic acid + L-Glutamate (R02199, EC 2.6.1.42). Catalysed by branched-chain amino acid aminotransferase: D0Z67_04600, D0Z67_20730, D0Z67_21870.

Reaction sequence 2:
1. L-Aspartate => 4-Phospho-L-aspartate. ATP + L-Aspartate <=> ADP + 4-Phospho-L-aspartate (R00480, EC 2.7.2.4). Catalysed by aspartate kinase: D0Z67_15650.
2. 4-Phospho-L-aspartate => L-Aspartate 4-semialdehyde. L-Aspartate 4-semialdehyde + Orthophosphate + NADP+ <=> 4-Phospho-L-aspartate + NADPH + H+ (R02291, EC 1.2.1.11). Catalysed by aspartate-semialdehyde dehydrogenase: D0Z67_09610, D0Z67_15655.
3. L-Aspartate 4-semialdehyde => (2S,4S)-4-Hydroxy-2,3,4,5-tetrahydrodipicolinate. L-Aspartate 4-semialdehyde + Pyruvate <=> (2S,4S)-4-Hydroxy-2,3,4,5-tetrahydrodipicolinate + H2O (R10147, EC 4.3.3.7). Catalysed by 4-hydroxy-tetrahydrodipicolinate synthase: dapA (D0Z67_06390), dapA (D0Z67_21645).
4. (2S,4S)-4-Hydroxy-2,3,4,5-tetrahydrodipicolinate => 2,3,4,5-Tetrahydrodipicolinate. 2,3,4,5-Tetrahydrodipicolinate + NAD+ + H2O <=> (2S,4S)-4-Hydroxy-2,3,4,5-tetrahydrodipicolinate + NADH + H+ (R04198, EC 1.17.1.8). Catalysed by 4-hydroxy-tetrahydrodipicolinate reductase: D0Z67_21620. Alternatively: 2,3,4,5-Tetrahydrodipicolinate + NADP+ + H2O <=> (2S,4S)-4-Hydroxy-2,3,4,5-tetrahydrodipicolinate + NADPH + H+ (R04199, EC 1.17.1.8). Catalysed by 4-hydroxy-tetrahydrodipicolinate reductase: D0Z67_21620.
5. 2,3,4,5-Tetrahydrodipicolinate => N-Succinyl-2-L-amino-6-oxoheptanedioate. Succinyl-CoA + 2,3,4,5-Tetrahydrodipicolinate + H2O <=> CoA + N-Succinyl-2-L-amino-6-oxoheptanedioate (R04365, EC 2.3.1.117). Catalysed by 2,3,4,5-tetrahydropyridine-2,6-dicarboxylate N-succinyltransferase: dapD (D0Z67_06420).
6. N-Succinyl-2-L-amino-6-oxoheptanedioate => N-Succinyl-LL-2,6-diaminoheptanedioate. N-Succinyl-LL-2,6-diaminoheptanedioate + 2-Oxoglutarate <=> N-Succinyl-2-L-amino-6-oxoheptanedioate + L-Glutamate (R04475, EC 2.6.1.17). Catalysed by acetylornithine/N-succinyldiaminopimelate aminotransferase: D0Z67_04785; N-succinyldiaminopimelate aminotransferase: dapC (D0Z67_15415).
7. N-Succinyl-LL-2,6-diaminoheptanedioate => LL-2,6-Diaminoheptanedioate. N-Succinyl-LL-2,6-diaminoheptanedioate + H2O <=> Succinate + LL-2,6-Diaminoheptanedioate (R02734, EC 3.5.1.18). Catalysed by succinyl-diaminopimelate desuccinylase: D0Z67_19100.
8. LL-2,6-Diaminoheptanedioate <=> meso-2,6-Diaminoheptanedioate (R02735, EC 5.1.1.7). Catalysed by diaminopimelate epimerase: D0Z67_21995.
9. meso-2,6-Diaminoheptanedioate => L-Lysine. meso-2,6-Diaminoheptanedioate <=> L-Lysine + CO2 (R00451, EC 4.1.1.20). Catalysed by diaminopimelate decarboxylase: D0Z67_11430, lysA (D0Z67_19930).

Reaction sequence 3:
1. 5-Phospho-alpha-D-ribose 1-diphosphate => 1-(5-Phospho-D-ribosyl)-ATP. 1-(5-Phospho-D-ribosyl)-ATP + Diphosphate <=> ATP + 5-Phospho-alpha-D-ribose 1-diphosphate (R01071, EC 2.4.2.17). Catalysed by ATP phosphoribosyltransferase: D0Z67_04125.
2. 1-(5-Phospho-D-ribosyl)-ATP => Phosphoribosyl-AMP. 1-(5-Phospho-D-ribosyl)-ATP + H2O <=> Phosphoribosyl-AMP + Diphosphate (R04035, EC 3.6.1.31). Catalysed by phosphoribosyl-ATP pyrophosphohydrolase: D0Z67_04130.
3. Phosphoribosyl-AMP => 5-(5-Phospho-D-ribosylaminoformimino)-1-(5-phosphoribosyl)-imidazole-4-carboxamide. Phosphoribosyl-AMP + H2O <=> 5-(5-Phospho-D-ribosylaminoformimino)-1-(5-phosphoribosyl)-imidazole-4-carboxamide (R04037, EC 3.5.4.19). Catalysed by phosphoribosyl-AMP cyclohydrolase: D0Z67_07045.
4. 5-(5-Phospho-D-ribosylaminoformimino)-1-(5-phosphoribosyl)-imidazole-4-carboxamide <=> N-(5'-Phospho-D-1'-ribulosylformimino)-5-amino-1-(5''-phospho-D-ribosyl)-4-imidazolecarboxamide (R04640, EC 5.3.1.16). Catalysed by phosphoribosyl isomerase A: priA (D0Z67_07075).
5. N-(5'-Phospho-D-1'-ribulosylformimino)-5-amino-1-(5''-phospho-D-ribosyl)-4-imidazolecarboxamide => D-erythro-1-(Imidazol-4-yl)glycerol 3-phosphate. N-(5'-Phospho-D-1'-ribulosylformimino)-5-amino-1-(5''-phospho-D-ribosyl)-4-imidazolecarboxamide + L-Glutamine <=> D-erythro-1-(Imidazol-4-yl)glycerol 3-phosphate + 1-(5'-Phosphoribosyl)-5-amino-4-imidazolecarboxamide + L-Glutamate (R04558, EC 4.3.2.10). Catalysed by imidazole glycerol-phosphate synthase subunit HisF: hisF (D0Z67_07065); imidazole glycerol-phosphate synthase subunit HisH: hisH (D0Z67_07080).
6. D-erythro-1-(Imidazol-4-yl)glycerol 3-phosphate => 3-(Imidazol-4-yl)-2-oxopropyl phosphate. D-erythro-1-(Imidazol-4-yl)glycerol 3-phosphate <=> 3-(Imidazol-4-yl)-2-oxopropyl phosphate + H2O (R03457, EC 4.2.1.19). Catalysed by imidazoleglycerol-phosphate dehydratase: hisB (D0Z67_07085).
7. 3-(Imidazol-4-yl)-2-oxopropyl phosphate => L-Histidinol phosphate. L-Histidinol phosphate + 2-Oxoglutarate <=> 3-(Imidazol-4-yl)-2-oxopropyl phosphate + L-Glutamate (R03243, EC 2.6.1.9). Catalysed by histidinol-phosphate aminotransferase: D0Z67_01830, D0Z67_06245, D0Z67_07090, hisC (D0Z67_14340).
8. L-Histidinol phosphate => L-Histidinol. L-Histidinol phosphate + H2O <=> L-Histidinol + Orthophosphate (R03013, EC 3.1.3.15). Catalysed by histidinol-phosphatase: hisN (D0Z67_19465).
9. L-Histidinol => L-Histidinal. L-Histidinol + NAD+ <=> L-Histidinal + NADH + H+ (R03012, EC 1.1.1.23). Catalysed by histidinol dehydrogenase: hisD (D0Z67_07095).
10. L-Histidinal => L-Histidine. L-Histidinal + H2O + NAD+ <=> L-Histidine + NADH + H+ (R01163, EC 1.1.1.23). Catalysed by histidinol dehydrogenase: hisD.

Reaction sequence 4:
1. Glycerone phosphate <=> D-Glyceraldehyde 3-phosphate. D-Glyceraldehyde 3-phosphate <=> Glycerone phosphate (R01015, EC 5.3.1.1). Catalysed by triosephosphate isomerase (TIM): D0Z67_06555.
2. D-Glyceraldehyde 3-phosphate <=> 3-Phospho-D-glyceroyl phosphate. D-Glyceraldehyde 3-phosphate + Orthophosphate + NAD+ <=> 3-Phospho-D-glyceroyl phosphate + NADH + H+ (R01061, EC 1.2.1.12). Catalysed by glyceraldehyde 3-phosphate dehydrogenase (phosphorylating): D0Z67_00365, gap (D0Z67_06565), gap (D0Z67_28460).
3. 3-Phospho-D-glyceroyl phosphate <=> 3-Phospho-D-glycerate. ATP + 3-Phospho-D-glycerate <=> ADP + 3-Phospho-D-glyceroyl phosphate (R01512, EC 2.7.2.3). Catalysed by phosphoglycerate kinase: pgk (D0Z67_06560).
4. 3-Phospho-D-glycerate <=> 2-Phospho-D-glycerate. 2-Phospho-D-glycerate <=> 3-Phospho-D-glycerate (R01518, EC 5.4.2.11). Catalysed by 2,3-bisphosphoglycerate-dependent phosphoglycerate mutase: D0Z67_13245.
5. 2-Phospho-D-glycerate <=> Phosphoenolpyruvate. 2-Phospho-D-glycerate <=> Phosphoenolpyruvate + H2O (R00658, EC 4.2.1.11). Catalysed by enolase 1/2/3: D0Z67_11575.
6. Phosphoenolpyruvate => Pyruvate. ATP + Pyruvate <=> ADP + Phosphoenolpyruvate (R00200, EC 2.7.1.40). Catalysed by pyruvate kinase: pyk (D0Z67_06890), pyk (D0Z67_20235).

Reaction sequence 5:
1. L-Aspartate => 4-Phospho-L-aspartate. Reaction R00480 (D0Z67_15650), as in step 1 of reaction sequence 2.
2. 4-Phospho-L-aspartate => L-Aspartate 4-semialdehyde. Reaction R02291 (D0Z67_09610, D0Z67_15655), as in step 2 of reaction sequence 2.
3. L-Aspartate 4-semialdehyde => L-Homoserine. L-Homoserine + NAD+ <=> L-Aspartate 4-semialdehyde + NADH + H+ (R01773, EC 1.1.1.3). Catalysed by homoserine dehydrogenase: D0Z67_19935. Alternatively: L-Homoserine + NADP+ <=> L-Aspartate 4-semialdehyde + NADPH + H+ (R01775, EC 1.1.1.3). Catalysed by homoserine dehydrogenase: D0Z67_19935.
4. L-Homoserine => O-Phospho-L-homoserine. ATP + L-Homoserine <=> ADP + O-Phospho-L-homoserine (R01771, EC 2.7.1.39). Catalysed by homoserine kinase: D0Z67_19945.
5. O-Phospho-L-homoserine => L-Threonine. O-Phospho-L-homoserine + H2O <=> L-Threonine + Orthophosphate (R01466, EC 4.2.3.1). Catalysed by threonine synthase: D0Z67_12955, D0Z67_19940.

Reaction sequence 6:
1. L-Glutamate => N-Acetyl-L-glutamate. Acetyl-CoA + L-Glutamate <=> CoA + N-Acetyl-L-glutamate (R00259, EC 2.3.1.1). Catalysed by amino-acid N-acetyltransferase: D0Z67_16240; glutamate N-acetyltransferase / amino-acid N-acetyltransferase: argJ (D0Z67_04795); N-acetylglutamate synthase: D0Z67_19075.
2. N-Acetyl-L-glutamate => N-Acetyl-L-glutamate 5-phosphate. ATP + N-Acetyl-L-glutamate <=> ADP + N-Acetyl-L-glutamate 5-phosphate (R02649, EC 2.7.2.8). Catalysed by acetylglutamate kinase: argB (D0Z67_04790).
3. N-Acetyl-L-glutamate 5-phosphate => N-Acetyl-L-glutamate 5-semialdehyde. N-Acetyl-L-glutamate 5-semialdehyde + Orthophosphate + NADP+ <=> N-Acetyl-L-glutamate 5-phosphate + NADPH + H+ (R03443, EC 1.2.1.38). Catalysed by N-acetyl-gamma-glutamyl-phosphate reductase: D0Z67_04800.
4. N-Acetyl-L-glutamate 5-semialdehyde => N-Acetylornithine. N-Acetylornithine + 2-Oxoglutarate <=> N-Acetyl-L-glutamate 5-semialdehyde + L-Glutamate (R02283, EC 2.6.1.11). Catalysed by acetylornithine/N-succinyldiaminopimelate aminotransferase: D0Z67_04785.
5. N-Acetylornithine => L-Ornithine. N-Acetylornithine + L-Glutamate <=> L-Ornithine + N-Acetyl-L-glutamate (R02282, EC 2.3.1.35). Catalysed by glutamate N-acetyltransferase / amino-acid N-acetyltransferase: argJ.

Reaction sequence 7:
1. D-Fructose 6-phosphate + D-Glyceraldehyde 3-phosphate <=> D-Erythrose 4-phosphate + D-Xylulose 5-phosphate (R01067, EC 2.2.1.1). Catalysed by transketolase: D0Z67_06505, D0Z67_24140, D0Z67_24400, D0Z67_25025, D0Z67_25030.
2. D-Erythrose 4-phosphate + D-Fructose 6-phosphate <=> Sedoheptulose 7-phosphate + D-Glyceraldehyde 3-phosphate. Sedoheptulose 7-phosphate + D-Glyceraldehyde 3-phosphate <=> D-Erythrose 4-phosphate + D-Fructose 6-phosphate (R08575, EC 2.2.1.2). Catalysed by transaldolase: tal (D0Z67_06510), D0Z67_23770, D0Z67_23800, tal (D0Z67_24395).
3. Sedoheptulose 7-phosphate + D-Glyceraldehyde 3-phosphate <=> D-Ribose 5-phosphate + D-Xylulose 5-phosphate (R01641, EC 2.2.1.1). Catalysed by transketolase: D0Z67_06505, D0Z67_24140, D0Z67_24400, D0Z67_25025, D0Z67_25030.
4. D-Xylulose 5-phosphate <=> D-Ribulose 5-phosphate. D-Ribulose 5-phosphate <=> D-Xylulose 5-phosphate (R01529, EC 5.1.3.1). Catalysed by ribulose-phosphate 3-epimerase: rpe (D0Z67_04240).
5. D-Ribulose 5-phosphate <=> D-Ribose 5-phosphate. D-Ribose 5-phosphate <=> D-Ribulose 5-phosphate (R01056, EC 5.3.1.6). Catalysed by ribose 5-phosphate isomerase B: D0Z67_00920, D0Z67_09560.

Reaction sequence 8:
1. 3-Phospho-D-glycerate <=> 3-Phosphonooxypyruvate. 3-Phospho-D-glycerate + NAD+ <=> 3-Phosphonooxypyruvate + NADH + H+ (R01513, EC 1.1.1.95). Catalysed by D-3-phosphoglycerate dehydrogenase / 2-oxoglutarate reductase: D0Z67_20685.
2. 3-Phosphonooxypyruvate <=> O-Phospho-L-serine. O-Phospho-L-serine + 2-Oxoglutarate <=> 3-Phosphonooxypyruvate + L-Glutamate (R04173, EC 2.6.1.52). Catalysed by phosphoserine aminotransferase: serC (D0Z67_12685).
3. O-Phospho-L-serine => L-Serine. O-Phospho-L-serine + H2O <=> L-Serine + Orthophosphate (R00582, EC 3.1.3.3). Catalysed by phosphoserine phosphatase: serB (D0Z67_05935).

Reaction sequence 9:
1. Oxaloacetate + Acetyl-CoA => Citrate. Citrate + CoA <=> Acetyl-CoA + H2O + Oxaloacetate (R00351, EC 2.3.3.1). Catalysed by citrate synthase: D0Z67_10105, D0Z67_12610, D0Z67_22215, D0Z67_22220.
2. Citrate => Isocitrate. Citrate <=> cis-Aconitate + H2O (R01325, EC 4.2.1.3). Catalysed by aconitate hydratase: acnA (D0Z67_22845). Then: Isocitrate <=> cis-Aconitate + H2O (R01900, EC 4.2.1.3). Catalysed by aconitate hydratase: acnA. Alternatively: Citrate <=> Isocitrate (R01324, EC 4.2.1.3). Catalysed by aconitate hydratase: acnA.
3. Isocitrate => 2-Oxoglutarate. Isocitrate + NADP+ <=> Oxalosuccinate + NADPH + H+ (R01899, EC 1.1.1.42). Catalysed by isocitrate dehydrogenase: D0Z67_25740. Then: Oxalosuccinate <=> 2-Oxoglutarate + CO2 (R00268, EC 1.1.1.42). Catalysed by isocitrate dehydrogenase: D0Z67_25740. Alternatively: Isocitrate + NADP+ <=> 2-Oxoglutarate + CO2 + NADPH + H+ (R00267, EC 1.1.1.42). Catalysed by isocitrate dehydrogenase: D0Z67_25740.

Reaction sequence 10:
1. L-Glutamate => L-Glutamyl 5-phosphate. ATP + L-Glutamate <=> ADP + L-Glutamyl 5-phosphate (R00239, EC 2.7.2.11). Catalysed by glutamate 5-kinase: D0Z67_09360.
2. L-Glutamyl 5-phosphate => L-Glutamate 5-semialdehyde. L-Glutamate 5-semialdehyde + Orthophosphate + NADP+ <=> L-Glutamyl 5-phosphate + NADPH + H+ (R03313, EC 1.2.1.41). Catalysed by glutamate-5-semialdehyde dehydrogenase: D0Z67_09350.
3. L-Glutamate 5-semialdehyde => (S)-1-Pyrroline-5-carboxylate. L-Glutamate 5-semialdehyde <=> (S)-1-Pyrroline-5-carboxylate + H2O (R03314). Non-enzymatic.
4. (S)-1-Pyrroline-5-carboxylate => L-Proline. L-Proline + NADP+ <=> (S)-1-Pyrroline-5-carboxylate + NADPH + H+ (R01251, EC 1.5.1.2). Catalysed by pyrroline-5-carboxylate reductase: proC (D0Z67_16395), D0Z67_27520.

Reaction sequence 11:
1. Carbamoyl phosphate + L-Ornithine => L-Citrulline. Carbamoyl phosphate + L-Ornithine <=> Orthophosphate + L-Citrulline (R01398, EC 2.1.3.3). Catalysed by ornithine carbamoyltransferase: argF (D0Z67_22770).
2. L-Citrulline + L-Aspartate => N-(L-Arginino)succinate. ATP + L-Citrulline + L-Aspartate <=> AMP + Diphosphate + N-(L-Arginino)succinate (R01954, EC 6.3.4.5). Catalysed by argininosuccinate synthase: D0Z67_04750.
3. N-(L-Arginino)succinate => L-Arginine + Fumarate. N-(L-Arginino)succinate <=> Fumarate + L-Arginine (R01086, EC 4.3.2.1). Catalysed by argininosuccinate lyase: argH (D0Z67_04745), argH (D0Z67_27220).

Reaction sequence 12:
1. L-Serine + L-Homocysteine => L-Cystathionine. L-Serine + L-Homocysteine <=> L-Cystathionine + H2O (R01290, EC 4.2.1.22). Catalysed by cystathionine beta-synthase: D0Z67_11470.
2. L-Cystathionine => L-Cysteine. L-Cystathionine + H2O <=> L-Cysteine + Ammonia + 2-Oxobutanoate (R01001, EC 4.4.1.1). Catalysed by cystathionine gamma-lyase: D0Z67_14400.

Reaction sequence 13 (genes listed for only part of it):
1. L-Aspartate => 4-Phospho-L-aspartate. Reaction R00480 (D0Z67_15650), as in step 1 of reaction sequence 2.
2. 4-Phospho-L-aspartate => L-Aspartate 4-semialdehyde. Reaction R02291 (D0Z67_09610, D0Z67_15655), as in step 2 of reaction sequence 2.
3. L-Aspartate 4-semialdehyde => L-Homoserine. Reaction R01773 (D0Z67_19935), as in step 3 of reaction sequence 5. Alternatively: Reaction R01775 (D0Z67_19935), as in step 3 of reaction sequence 5.
4. L-Homoserine => O-Succinyl-L-homoserine. Succinyl-CoA + L-Homoserine <=> CoA + O-Succinyl-L-homoserine (R01777, EC 2.3.1.46). Catalysed by homoserine O-acetyltransferase/O-succinyltransferase: D0Z67_25730.
5. O-Succinyl-L-homoserine => L-Cystathionine. O-Succinyl-L-homoserine + L-Cysteine <=> L-Cystathionine + Succinate (R03260, EC 2.5.1.48). Catalysed by cystathionine gamma-synthase: D0Z67_18400.
6. From the product of step 3: L-Homoserine => O-Phospho-L-homoserine. Reaction R01771 (D0Z67_19945), as in step 4 of reaction sequence 5.
7. O-Phospho-L-homoserine => L-Cystathionine. Reaction R13363. No gene is listed for this step.
8. L-Cystathionine => L-Homocysteine. Reaction R01286. No gene is listed for this step.
9. L-Homocysteine => L-Methionine. 5-Methyltetrahydrofolate + L-Homocysteine <=> Tetrahydrofolate + L-Methionine (R00946, EC 2.1.1.13). Catalysed by 5-methyltetrahydrofolate--homocysteine methyltransferase: metH (D0Z67_05215). Alternatively: 5-Methyltetrahydropteroyltri-L-glutamate + L-Homocysteine <=> Tetrahydropteroyltri-L-glutamate + L-Methionine (R04405, EC 2.1.1.14). Catalysed by 5-methyltetrahydropteroyltriglutamate--homocysteine methyltransferase: D0Z67_28495.

Reaction sequence 14 (genes listed for only part of it):
1. Phosphoenolpyruvate + D-Erythrose 4-phosphate => 2-Dehydro-3-deoxy-D-arabino-heptonate 7-phosphate. Phosphoenolpyruvate + D-Erythrose 4-phosphate + H2O <=> 2-Dehydro-3-deoxy-D-arabino-heptonate 7-phosphate + Orthophosphate (R01826, EC 2.5.1.54). Catalysed by 3-deoxy-7-phosphoheptulonate synthase: D0Z67_01720, D0Z67_07420.
2. 2-Dehydro-3-deoxy-D-arabino-heptonate 7-phosphate => 3-Dehydroquinate. 2-Dehydro-3-deoxy-D-arabino-heptonate 7-phosphate <=> 3-Dehydroquinate + Orthophosphate (R03083, EC 4.2.3.4). Catalysed by 3-dehydroquinate synthase: D0Z67_04355.
3. 3-Dehydroquinate => 3-Dehydroshikimate. 3-Dehydroquinate <=> 3-Dehydroshikimate + H2O (R03084, EC 4.2.1.10). Catalysed by 3-dehydroquinate dehydratase II: aroQ (D0Z67_06630).
4. 3-Dehydroshikimate => Shikimate. Reaction R02413. No gene is listed for this step.
5. Shikimate => Shikimate 3-phosphate. ATP + Shikimate <=> ADP + Shikimate 3-phosphate (R02412, EC 2.7.1.71). Catalysed by shikimate kinase: D0Z67_04360.
6. Shikimate 3-phosphate => 5-O-(1-Carboxyvinyl)-3-phosphoshikimate. Phosphoenolpyruvate + Shikimate 3-phosphate <=> Orthophosphate + 5-O-(1-Carboxyvinyl)-3-phosphoshikimate (R03460, EC 2.5.1.19). Catalysed by 3-phosphoshikimate 1-carboxyvinyltransferase: aroA (D0Z67_19485).
7. 5-O-(1-Carboxyvinyl)-3-phosphoshikimate => Chorismate. 5-O-(1-Carboxyvinyl)-3-phosphoshikimate <=> Chorismate + Orthophosphate (R01714, EC 4.2.3.5). Catalysed by chorismate synthase: aroC (D0Z67_04365).

Reaction sequence 15:
1. Chorismate => Anthranilate. Chorismate + Ammonia <=> Anthranilate + Pyruvate + H2O (R00985, EC 4.1.3.27). Catalysed by anthranilate synthase component I: D0Z67_07040. Alternatively: Chorismate + L-Glutamine <=> Anthranilate + Pyruvate + L-Glutamate (R00986, EC 4.1.3.27). Catalysed by anthranilate synthase component I: D0Z67_07040.
2. Anthranilate => N-(5-Phospho-D-ribosyl)anthranilate. N-(5-Phospho-D-ribosyl)anthranilate + Diphosphate <=> Anthranilate + 5-Phospho-alpha-D-ribose 1-diphosphate (R01073, EC 2.4.2.18). Catalysed by anthranilate phosphoribosyltransferase: trpD (D0Z67_07565).
3. N-(5-Phospho-D-ribosyl)anthranilate <=> 1-(2-Carboxyphenylamino)-1-deoxy-D-ribulose 5-phosphate (R03509, EC 5.3.1.24). Catalysed by phosphoribosyl isomerase A: priA.
4. 1-(2-Carboxyphenylamino)-1-deoxy-D-ribulose 5-phosphate => Indoleglycerol phosphate. 1-(2-Carboxyphenylamino)-1-deoxy-D-ribulose 5-phosphate <=> Indoleglycerol phosphate + CO2 + H2O (R03508, EC 4.1.1.48). Catalysed by indole-3-glycerol phosphate synthase: trpC (D0Z67_07020).
5. Indoleglycerol phosphate => L-Tryptophan. L-Serine + Indoleglycerol phosphate <=> L-Tryptophan + D-Glyceraldehyde 3-phosphate + H2O (R02722, EC 4.2.1.20). Catalysed by tryptophan synthase alpha chain: D0Z67_07005; tryptophan synthase beta chain: trpB (D0Z67_07010).

Reaction sequence 16:
1. Chorismate <=> Prephenate (R01715, EC 5.4.99.5). Catalysed by chorismate mutase: D0Z67_06925; chorismate mutase: D0Z67_17610.
2. Prephenate => Phenylpyruvate. Prephenate <=> Phenylpyruvate + H2O + CO2 (R01373, EC 4.2.1.51). Catalysed by prephenate dehydratase: D0Z67_14265.
3. Phenylpyruvate => L-Phenylalanine. L-Phenylalanine + 2-Oxoglutarate <=> Phenylpyruvate + L-Glutamate (R00694, EC 2.6.1.1, 2.6.1.9). Catalysed by aspartate aminotransferase: D0Z67_17130; histidinol-phosphate aminotransferase: D0Z67_01830, D0Z67_06245, D0Z67_07090, hisC.

Reaction sequence 17:
1. Chorismate => Prephenate. Reaction R01715 (D0Z67_06925, D0Z67_17610), as in step 1 of reaction sequence 16.
2. Prephenate => 3-(4-Hydroxyphenyl)pyruvate. Prephenate + NAD+ <=> 3-(4-Hydroxyphenyl)pyruvate + CO2 + NADH + H+ (R01728, EC 1.3.1.12). Catalysed by prephenate dehydrogenase: D0Z67_05700.
3. 3-(4-Hydroxyphenyl)pyruvate => L-Tyrosine. L-Tyrosine + 2-Oxoglutarate <=> 3-(4-Hydroxyphenyl)pyruvate + L-Glutamate (R00734, EC 2.6.1.1, 2.6.1.9). Catalysed by aspartate aminotransferase: D0Z67_17130; histidinol-phosphate aminotransferase: D0Z67_01830, D0Z67_06245, D0Z67_07090, hisC.

Reaction sequence 18 (genes listed for only part of it):
1. Pyruvate => (R)-2-Methylmalate. Reaction R07399. No gene is listed for this step.
2. (R)-2-Methylmalate => 2-Methylmaleate. (R)-2-Methylmalate <=> 2-Methylmaleate + H2O (R03896, EC 4.2.1.35). Catalysed by 3-isopropylmalate/(R)-2-methylmalate dehydratase large subunit: leuC (D0Z67_20875); 3-isopropylmalate/(R)-2-methylmalate dehydratase small subunit: leuD (D0Z67_20880).
3. 2-Methylmaleate => D-erythro-3-Methylmalate. 2-Methylmaleate + H2O <=> D-erythro-3-Methylmalate (R03898, EC 4.2.1.35). Catalysed by 3-isopropylmalate/(R)-2-methylmalate dehydratase large subunit: leuC; 3-isopropylmalate/(R)-2-methylmalate dehydratase small subunit: leuD.
4. D-erythro-3-Methylmalate => 2-Oxobutanoate. 2-Oxobutanoate + CO2 + NADH + H+ <=> D-erythro-3-Methylmalate + NAD+ (R00994, EC 1.1.1.85). Catalysed by 3-isopropylmalate dehydrogenase: D0Z67_20725.

Reaction sequence 19 (genes listed for only part of it):
1. D-Ribulose 5-phosphate + Formaldehyde <=> D-arabino-Hex-3-ulose 6-phosphate. Reaction R05338. No gene is listed for this step.
2. D-arabino-Hex-3-ulose 6-phosphate <=> D-Fructose 6-phosphate. Reaction R05339. No gene is listed for this step.
3. D-Fructose 6-phosphate <=> D-Fructose 1,6-bisphosphate. ATP + D-Fructose 6-phosphate <=> ADP + D-Fructose 1,6-bisphosphate (R00756, EC 2.7.1.11). Catalysed by ATP-dependent phosphofructokinase / diphosphate-dependent phosphofructokinase: D0Z67_03180, D0Z67_07435, D0Z67_20250.
4. D-Fructose 1,6-bisphosphate <=> D-Glyceraldehyde 3-phosphate. D-Fructose 1,6-bisphosphate <=> Glycerone phosphate + D-Glyceraldehyde 3-phosphate (R01068, EC 4.1.2.13). Catalysed by fructose-bisphosphate aldolase, class II: D0Z67_02220, D0Z67_15450.

Further reactions:
- L-Threonine => 2-Oxobutanoate. L-Threonine <=> 2-Oxobutanoate + Ammonia (R00996, EC 4.3.1.19). Catalysed by threonine dehydratase: D0Z67_18420.
- L-Methionine => S-Adenosyl-L-methionine. Orthophosphate + Diphosphate + S-Adenosyl-L-methionine <=> ATP + L-Methionine + H2O (R00177, EC 2.5.1.6). Catalysed by S-adenosylmethionine synthetase: D0Z67_01800, D0Z67_04265, D0Z67_23780.
- L-Arogenate => L-Phenylalanine. L-Arogenate <=> L-Phenylalanine + H2O + CO2 (R00691, EC 4.2.1.51). Catalysed by prephenate dehydratase: D0Z67_14265.
- O-Acetyl-L-serine + Hydrogen sulfide => L-Cysteine. O-Acetyl-L-serine + Hydrogen sulfide <=> L-Cysteine + Acetate (R00897, EC 2.5.1.47). Catalysed by cysteine synthase: D0Z67_02185.
- D-Ribose 5-phosphate => 5-Phospho-alpha-D-ribose 1-diphosphate. ATP + D-Ribose 5-phosphate <=> AMP + 5-Phospho-alpha-D-ribose 1-diphosphate (R01049, EC 2.7.6.1). Catalysed by ribose-phosphate pyrophosphokinase: D0Z67_11730, D0Z67_27640.
- L-Aspartate 4-semialdehyde => L-2,4-Diaminobutanoate. L-Glutamate + L-Aspartate 4-semialdehyde <=> 2-Oxoglutarate + L-2,4-Diaminobutanoate (R06977, EC 2.6.1.76). Catalysed by diaminobutyrate-2-oxoglutarate transaminase: ectB (D0Z67_06285), D0Z67_22020.
- Pyruvate => Oxaloacetate. ATP + Pyruvate + HCO3- <=> ADP + Orthophosphate + Oxaloacetate (R00344, EC 6.4.1.1). Catalysed by pyruvate carboxylase: D0Z67_28080.
- 3-Methyl-2-oxobutanoic acid => alpha-Isopropylmalate. alpha-Isopropylmalate + CoA <=> Acetyl-CoA + 3-Methyl-2-oxobutanoic acid + H2O (R01213, EC 2.3.3.13). Catalysed by 2-isopropylmalate synthase: leuA (D0Z67_09045), D0Z67_20735.
- alpha-Isopropylmalate => (2R,3S)-3-Isopropylmalate. (2R,3S)-3-Isopropylmalate <=> alpha-Isopropylmalate (R10170, EC 4.2.1.33). Catalysed by 3-isopropylmalate/(R)-2-methylmalate dehydratase large subunit: leuC; 3-isopropylmalate/(R)-2-methylmalate dehydratase small subunit: leuD.
- (2R,3S)-3-Isopropylmalate => 4-Methyl-2-oxopentanoate. (2R,3S)-3-Isopropylmalate + NAD+ <=> 4-Methyl-2-oxopentanoate + CO2 + NADH + H+ (R10052, EC 1.1.1.85). Catalysed by 3-isopropylmalate dehydrogenase: D0Z67_20725.
- L-Aspartate <=> Oxaloacetate. L-Aspartate + 2-Oxoglutarate <=> Oxaloacetate + L-Glutamate (R00355, EC 2.6.1.1). Catalysed by aspartate aminotransferase: D0Z67_17130.
- L-Aspartate => L-Asparagine. ATP + L-Aspartate + L-Glutamine + H2O <=> AMP + Diphosphate + L-Asparagine + L-Glutamate (R00578, EC 6.3.5.4). Catalysed by asparagine synthase (glutamine-hydrolysing): asnB (D0Z67_02885), D0Z67_27150.
- L-Glutamate => L-Glutamine. ATP + L-Glutamate + Ammonia <=> ADP + Orthophosphate + L-Glutamine (R00253, EC 6.3.1.2). Catalysed by glutamine synthetase: D0Z67_04980, glnA (D0Z67_07835), D0Z67_07900, D0Z67_08010.
- L-Glutamine => L-Glutamate. 2 L-Glutamate + NADP+ <=> L-Glutamine + 2-Oxoglutarate + NADPH + H+ (R00114, EC 1.4.1.13). Catalysed by glutamate synthase (NADPH) large chain: D0Z67_06950; glutamate synthase (NADPH) small chain: D0Z67_06705, D0Z67_06945.
- L-Threonine <=> Glycine. L-Threonine <=> Glycine + Acetaldehyde (R00751, EC 4.1.2.48). Catalysed by threonine aldolase: D0Z67_02315, D0Z67_27215.
- Glycine <=> L-Serine. 5,10-Methylenetetrahydrofolate + Glycine + H2O <=> Tetrahydrofolate + L-Serine (R00945, EC 2.1.2.1). Catalysed by glycine hydroxymethyltransferase: D0Z67_17875, D0Z67_19985, D0Z67_20490.
- L-Serine => Pyruvate. L-Serine <=> Pyruvate + Ammonia (R00220, EC 4.3.1.17, 4.3.1.19). Catalysed by L-serine dehydratase: D0Z67_20485; threonine dehydratase: D0Z67_18420.
- 2-Oxoglutarate <=> L-Glutamate. L-Alanine + 2-Oxoglutarate <=> Pyruvate + L-Glutamate (R00258, EC 2.6.1.2). Catalysed by alanine-synthesizing transaminase: D0Z67_18530, D0Z67_23545.
- (S)-1-Pyrroline-5-carboxylate => L-Proline. L-Proline + NAD+ <=> (S)-1-Pyrroline-5-carboxylate + NADH + H+ (R01248, EC 1.5.1.2). Catalysed by pyrroline-5-carboxylate reductase: proC, D0Z67_27520.
- O-Phospho-L-serine => L-Cysteine. O-Phospho-L-serine + Hydrogen sulfide <=> L-Cysteine + Orthophosphate (R07274, EC 2.5.1.47). Catalysed by cysteine synthase: D0Z67_02185.
- L-Histidinol => L-Histidine. L-Histidinol + 2 NAD+ + H2O <=> L-Histidine + 2 NADH + 2 H+ (R01158, EC 1.1.1.23). Catalysed by histidinol dehydrogenase: hisD.
- L-Leucine <=> 4-Methyl-2-oxopentanoate. L-Leucine + 2-Oxoglutarate <=> 4-Methyl-2-oxopentanoate + L-Glutamate (R01090, EC 2.6.1.42). Catalysed by branched-chain amino acid aminotransferase: D0Z67_04600, D0Z67_20730, D0Z67_21870.

This pathway is Biosynthesis of amino acids - Streptomyces seoulensis.
KEGG pathway sseo01230
Class: Pathway map

This map presents a modular architecture of the biosynthesis pathways of twenty amino acids, which may be viewed as consisting of the core part and its extensions. The core part is the KEGG module for conversion of three-carbon compounds from glyceraldehyde-3P to pyruvate, together with the pathways around serine and glycine. This KEGG module is the most conserved one in the KEGG MODULE database and is found in almost all the completely sequenced genomes. The extensions are the pathways containing the reaction modules RM001, RM033, RM032, and RM002 for biosynthesis of branched-chain amino acids (left) and basic amino acids (bottom), and the pathways for biosynthesis of histidine and aromatic amino acids (top right). It is interesting to note that the so-called essential amino acids that cannot be synthesized in human and other organisms generally appear in these extensions. Furthermore, the bottom extension of basic amino acids appears to be most divergent containing multiple pathways for lysine biosynthesis and multiple gene sets for arginine biosynthesis.

Modules complete in this genome:
- Valine/isoleucine biosynthesis, pyruvate => valine / 2-oxobutanoate => isoleucine (M00019)
- Serine biosynthesis, glycerate-3P => serine (M00020)
- Histidine biosynthesis, PRPP => histidine (M00026)
- Ornithine biosynthesis, glutamate => ornithine (M00028)
- Ectoine biosynthesis, aspartate => ectoine (M00033)
- Cysteine biosynthesis, homocysteine + serine => cysteine (M00338)
- Citrate cycle, first carbon oxidation, oxaloacetate => 2-oxoglutarate (M00010)
- Glycolysis, core module involving three-carbon compounds (M00002)
- PRPP biosynthesis, ribose-5P => PRPP (M00005)
- Pentose phosphate pathway, non-oxidative phase, fructose-6P => ribose-5P (M00007)
- Proline biosynthesis, glutamate => proline (M00015)
- Lysine biosynthesis, succinyl-DAP pathway, aspartate => lysine (M00016)
- Threonine biosynthesis, aspartate => homoserine => threonine (M00018)
- Isoleucine biosynthesis, threonine => 2-oxobutanoate => isoleucine (M00570)
- Leucine biosynthesis, 2-oxoisovalerate => 2-oxoisocaproate (M00432)
- Arginine biosynthesis, ornithine => arginine (M00844)
